bin_4_operams (gzampieri/coco_paper): Tyrosine, Tryptophan, and Phenylalanine Metabolism
Organism: an organism or community that the file does not name
20 reactions and 17 genes.
The model file names no subsystems; reactions are grouped by the subsystem or pathway that their identifiers have in BiGG, VMH, KEGG or MetaCyc, so a group may be only a fragment of its pathway.

- D-Erythrose 4-phosphate + H2O + Phosphoenolpyruvate -> 2-Dehydro-3-deoxy-D-arabino-heptonate 7-phosphate + Phosphate in the cytosol. 3-deoxy-D-arabino-heptulosonate 7-phosphate synthetase (EC 2.5.1.54), encoded by bin_4_operams__2_85.
- 2-Dehydro-3-deoxy-D-arabino-heptonate 7-phosphate -> 3-Dehydroquinate + Phosphate in the cytosol. 3-dehydroquinate synthase (EC 4.2.3.4), encoded by bin_4_operams__2_90 or bin_4_operams__5_45.
- 3-Dehydroquinate -> 3-Dehydroshikimate + H2O in the cytosol. 3-dehydroquinate dehydratase, irreversible (EC 4.2.1.10), encoded by bin_4_operams__2_91.
- 3-Dehydroshikimate + H+ + Nicotinamide adenine dinucleotide phosphate - reduced <-> Nicotinamide adenine dinucleotide phosphate + Shikimate in the cytosol. Shikimate dehydrogenase (EC 1.1.1.282), encoded by bin_4_operams__2_88.
- ATP + Shikimate -> ADP + H+ + Shikimate 5-phosphate in the cytosol. Shikimate kinase (EC 2.7.1.71), encoded by bin_4_operams__2_90.
- Phosphoenolpyruvate + Shikimate 5-phosphate <-> 5-O-(1-Carboxyvinyl)-3-phosphoshikimate + Phosphate in the cytosol. 3-phosphoshikimate 1-carboxyvinyltransferase (EC 2.5.1.19), encoded by bin_4_operams__2_87.
- 5-O-(1-Carboxyvinyl)-3-phosphoshikimate -> Chorismate + Phosphate in the cytosol. Chorismate synthase (EC 4.2.3.5), encoded by bin_4_operams__2_89.
- Chorismate -> Prephenate in the cytosol. Chorismate mutase (EC 5.4.99.5), encoded by bin_4_operams__2_85 or bin_4_operams__4_35.
- Nicotinamide adenine dinucleotide + Prephenate -> 3-(4-Hydroxyphenyl)pyruvate + CO2 + Nicotinamide adenine dinucleotide - reduced in the cytosol. Prephenate dehydrogenase (EC 1.3.1.12), encoded by bin_4_operams__2_86.
- 3-(4-Hydroxyphenyl)pyruvate + Coenzyme A + Ferredoxin (oxidized form 4:2) <-> CO2 + H+ + 4 Hydroxyphenylacetyl CoA C29H42N7O18P3S + Ferredoxin (reduced form 4:2) in the cytosol. Indolepyruvate ferredoxin oxidoreductase (hydroxyphenylpyvurate), encoded by bin_4_operams__12_10 and bin_4_operams__12_11 and bin_4_operams__12_8 and bin_4_operams__12_9.
- Coenzyme A + Phenylpyruvate + Ferredoxin (oxidized form 4:2) <-> CO2 + H+ + Phenylacetyl-CoA + Ferredoxin (reduced form 4:2) in the cytosol. Indolepyruvate ferredoxin oxidoreductase (phenylpyvurate), encoded by bin_4_operams__12_10 and bin_4_operams__12_11 and bin_4_operams__12_8 and bin_4_operams__12_9.
- Coenzyme A + Indolepyruvate + Ferredoxin (oxidized form 4:2) <-> CO2 + H+ + Ferredoxin (reduced form 4:2) + S-2-(indol-3-yl)acetyl-CoA in the cytosol. Indolepyruvate ferredoxin oxidoreductase, encoded by bin_4_operams__12_10 and bin_4_operams__12_11 and bin_4_operams__12_8 and bin_4_operams__12_9.
- 2-Oxoglutarate + L-Tyrosine <-> 3-(4-Hydroxyphenyl)pyruvate + L-Glutamate in the cytosol. Tyrosine transaminase (EC 2.6.1.1, 2.6.1.5, 2.6.1.57), encoded by bin_4_operams__13_16 or bin_4_operams__15_24 or bin_4_operams__19_8.
- 2-Oxoglutarate + L-Phenylalanine <-> L-Glutamate + Phenylpyruvate in the cytosol. Phenylalanine transaminase (EC 2.6.1.9), encoded by bin_4_operams__13_16 or bin_4_operams__15_24 or bin_4_operams__19_8.
- H+ + Prephenate -> CO2 + H2O + Phenylpyruvate in the cytosol. Prephenate dehydratase (EC 4.2.1.91), no gene assigned.
- H2O + L-Tryptophan <-> Indole + Ammonium + Pyruvate in the cytosol. Tryptophanase (L-tryptophan) (EC 4.1.99.1), encoded by bin_4_operams__8_7.
- Anthranilate + 5-Phospho-alpha-D-ribose 1-diphosphate -> Diphosphate + N-(5-Phospho-D-ribosyl)anthranilate in the cytosol. Anthranilate phosphoribosyltransferase (EC 2.4.2.18), no gene assigned.
- N-(5-Phospho-D-ribosyl)anthranilate -> 1-(2-Carboxyphenylamino)-1-deoxy-D-ribulose 5-phosphate in the cytosol. Phosphoribosylanthranilate isomerase (irreversible) (EC 5.3.1.24), no gene assigned.
- 1-(2-Carboxyphenylamino)-1-deoxy-D-ribulose 5-phosphate + H+ -> C'-(3-Indolyl)-glycerol 3-phosphate + CO2 + H2O in the cytosol. Indole-3-glycerol-phosphate synthase (EC 4.1.1.48), no gene assigned.
- C'-(3-Indolyl)-glycerol 3-phosphate -> Glyceraldehyde 3-phosphate + Indole in the cytosol. Tryptophan synthase (indoleglycerol phosphate) (EC 4.2.1.20), no gene assigned.

Genes: bin_4_operams__2_85, bin_4_operams__4_35, bin_4_operams__2_89, bin_4_operams__2_90, bin_4_operams__5_45, bin_4_operams__2_91, bin_4_operams__12_10, bin_4_operams__12_11, bin_4_operams__12_8, bin_4_operams__12_9, bin_4_operams__13_16, bin_4_operams__15_24, bin_4_operams__19_8, bin_4_operams__2_86, bin_4_operams__2_87, bin_4_operams__2_88, bin_4_operams__8_7